A KEGG organism pathway
Organism: Campylobacter jejuni subsp. jejuni 00-2538 (Prokaryotes > Bacteria > Campylobacterota > Campylobacter)
The steps and any description are KEGG's general ones. This genome's genes are matched to them by orthology.

[Reactions]
Phenylpyruvate <=> L-Phenylalanine. L-Phenylalanine + 2-Oxoglutarate <=> Phenylpyruvate + L-Glutamate (R00694, EC 2.6.1.1, 2.6.1.9). Catalysed by aspartate aminotransferase: N565_00785; histidinol-phosphate aminotransferase: N565_00352, N565_02460.

Name of this pathway: Phenylalanine metabolism - Campylobacter jejuni subsp. jejuni 00-2538
KEGG pathway cjeu00360
Class: Metabolism > Amino acid metabolism
